One subsystem of KBase model GCF_000193395.1, a genome-scale metabolic model of Prevotella denticola F0289: 3 reactions.
The model file names no subsystems; reactions are grouped by the subsystem or pathway that their identifiers have in BiGG, VMH, KEGG or MetaCyc, so a group may be only a fragment of its pathway.

1. pyruvate:2-oxobutanoate acetaldehydetransferase (decarboxylating), EC 2.2.1.6
   Pyruvate + H+ + 2-Oxobutyrate -> CO2 + 2-Aceto-2-hydroxybutanoate  (cytosol)

2. (R)-2,3-Dihydroxy-3-methylpentanoate hydro-lyase, EC 4.2.1.9
   2,3-Dihydroxy-3-methylvalerate -> H2O + 3MOP  (cytosol)

3. acetyl-CoA:3-methyl-2-oxobutanoate C-acetyltransferase (thioester-hydrolysing, carboxymethyl-forming), EC 2.3.3.13, 4.1.3.12
   H2O + Acetyl-CoA + 3-Methyl-2-oxobutanoate -> CoA + H+ + 2-Isopropylmalate  (cytosol)

Subsystem: Valine, leucine and isoleucine biosynthesis